AGORA2 Escherichia coli 97 0264: Others
Organism: Escherichia coli 97 0264
6 reactions and 8 genes.

reaction | equation | compartment | EC | gene rule | PMID
Carnityl-CoA dehydratse | L-Carnitinyl-CoA <-> crotonobetainyl-CoA + Water | cytosol | 4.2.1.149 | WP_000004397.1 or EC970264_RS24065 | -
2,3-dihydroxybenzoate adenylate synthase | 2,3-Dihydroxybenzoate + ATP + proton -> (2,3-Dihydroxybenzoyl)adenylate + Diphosphate | cytosol | 2.7.7.58 | EC970264_RS11050 | -
Protein arginine iminohydrolase | L-Arginyl-Protein + Water + proton <-> Ammonium + Protein L-citrulline | cytosol | - | EC970264_RS11775 | -
NADPH protein-disulfide oxidoreductase | Nicotinamide adenine dinucleotide phosphate + Protein dithiol <-> proton + Nicotinamide adenine dinucleotide phosphate - reduced + Protein disulfide | cytosol | - | EC970264_RS12800 | -
triphosphoribosyl-dephospho-CoA synthase | ATP + Dephospho-CoA + proton <-> Adenine + 2-(5-triphosphoribosyl)-3-dephospho-CoA | cytosol | - | EC970264_RS00805 or WP_001295473.1 | -
Peptide-methionine thioredoxin-disulfide S-oxidoreductase | Water + Peptide-L-methionine + Oxidized thioredoxin <-> Peptide-L-methionine (R)-S-oxide + Reduced thioredoxin | cytosol | - | EC970264_RS04770 | -